A KEGG organism pathway
Organism: Xanthomonas citri pv. citri MN10 (Prokaryotes > Bacteria > other Gammaproteobacteria > Xanthomonas)
Genes are placed on KEGG's reference pathway by orthology. The organism may not use every step.

Reaction sequence 1 (genes listed for only part of it)
1) Acetyl-CoA <=> Acetoacetyl-CoA. 2 Acetyl-CoA <=> CoA + Acetoacetyl-CoA (R00238, EC 2.3.1.9). Catalysed by acetyl-CoA C-acetyltransferase: J162_01489, J162_00327.
2) Acetoacetyl-CoA + Acetyl-CoA => (S)-3-Hydroxy-3-methylglutaryl-CoA. Reaction R01978. No gene is listed for this step.
3) (S)-3-Hydroxy-3-methylglutaryl-CoA => Acetoacetate + Acetyl-CoA. (S)-3-Hydroxy-3-methylglutaryl-CoA <=> Acetyl-CoA + Acetoacetate (R01360, EC 4.1.3.4). Catalysed by hydroxymethylglutaryl-CoA lyase: J162_01995.
4) Acetoacetate <=> (R)-3-Hydroxybutanoate. (R)-3-Hydroxybutanoate + NAD+ <=> Acetoacetate + NADH + H+ (R01361, EC 1.1.1.30). Catalysed by 3-hydroxybutyrate dehydrogenase: J162_02194.
5) From the product of step 3: Acetoacetate => Acetone. Reaction R01366. No gene is listed for this step.

Further reactions
  Succinate semialdehyde => Succinate. Succinate semialdehyde + NAD+ + H2O <=> Succinate + NADH + H+ (R00713, EC 1.2.1.16). Catalysed by succinate-semialdehyde dehydrogenase / glutarate-semialdehyde dehydrogenase: J162_02634.
  Succinate semialdehyde => Succinate. Succinate semialdehyde + NADP+ + H2O <=> Succinate + NADPH + H+ (R00714, EC 1.2.1.16, 1.2.1.79). Catalysed by succinate-semialdehyde dehydrogenase / glutarate-semialdehyde dehydrogenase: J162_02634.
  Acetoacetate <=> Acetoacetyl-CoA. Succinyl-CoA + Acetoacetate <=> Succinate + Acetoacetyl-CoA (R00410, EC 2.8.3.5). Catalysed by 3-oxoacid CoA-transferase subunit A: J162_03740; 3-oxoacid CoA-transferase subunit B: J162_03739.
  Succinate <=> Fumarate. Quinone + Succinate <=> Hydroquinone + Fumarate (R02164, EC 1.3.5.1). Catalysed by succinate dehydrogenase flavoprotein subunit: J162_02226; succinate dehydrogenase iron-sulfur subunit: J162_02228; succinate dehydrogenase cytochrome b subunit: J162_02224; succinate dehydrogenase membrane anchor subunit: J162_02225.
  Pyruvate => (S)-2-Acetolactate. (S)-2-Acetolactate + CO2 <=> 2 Pyruvate (R00226, EC 2.2.1.6). Catalysed by acetolactate synthase I/II/III large subunit: J162_03617; acetolactate synthase II small subunit: J162_03618.
  Crotonoyl-CoA => Butanoyl-CoA. Butanoyl-CoA + NAD+ <=> Crotonoyl-CoA + NADH + H+ (R01171, EC 1.3.1.44). Catalysed by enoyl-[acyl-carrier protein] reductase / trans-2-enoyl-CoA reductase (NAD+): J162_00253.
  Crotonoyl-CoA <=> (S)-3-Hydroxybutanoyl-CoA. (S)-3-Hydroxybutanoyl-CoA <=> Crotonoyl-CoA + H2O (R03026, EC 4.2.1.150, 4.2.1.17). Catalysed by short-chain-enoyl-CoA hydratase: J162_01732; 3-hydroxyacyl-CoA dehydrogenase / enoyl-CoA hydratase / 3-hydroxybutyryl-CoA epimerase: J162_01458.
  (S)-3-Hydroxybutanoyl-CoA <=> Acetoacetyl-CoA. (S)-3-Hydroxybutanoyl-CoA + NAD+ <=> Acetoacetyl-CoA + NADH + H+ (R01975, EC 1.1.1.35). Catalysed by 3-hydroxyacyl-CoA dehydrogenase / enoyl-CoA hydratase / 3-hydroxybutyryl-CoA epimerase: J162_01458; 3-hydroxyacyl-CoA dehydrogenase: J162_02162.
  (S)-3-Hydroxybutanoyl-CoA <=> (R)-3-Hydroxybutanoyl-CoA (R03276, EC 5.1.2.3). Catalysed by 3-hydroxyacyl-CoA dehydrogenase / enoyl-CoA hydratase / 3-hydroxybutyryl-CoA epimerase: J162_01458.
  (R)-3-Hydroxybutanoyl-CoA <=> Acetoacetyl-CoA. (R)-3-Hydroxybutanoyl-CoA + NADP+ <=> Acetoacetyl-CoA + NADPH + H+ (R01977, EC 1.1.1.36). Catalysed by acetoacetyl-CoA reductase: J162_02562, J162_03653.
  (R)-3-Hydroxybutanoyl-CoA <=> Poly-beta-hydroxybutyrate. n (R)-3-Hydroxybutanoyl-CoA <=> Poly-beta-hydroxybutyrate + n CoA (R04254, EC 2.3.1.304). Catalysed by poly[(R)-3-hydroxyalkanoate] polymerase subunit PhaC: J162_02197; poly[(R)-3-hydroxyalkanoate] polymerase subunit PhaE: J162_02196.
  Poly-beta-hydroxybutyrate <=> (R)-3-((R)-3-Hydroxybutanoyloxy)butanoate. Poly-beta-hydroxybutyrate + H2O <=> Poly[(R)-3-hydroxybutanoate]x + (R)-3-((R)-3-Hydroxybutanoyloxy)butanoate (R05118, EC 3.1.1.75). Catalysed by poly(3-hydroxybutyrate) depolymerase: J162_01542.
  2-Hydroxyglutarate <=> 2-Hydroxyglutaryl-CoA. Acetyl-CoA + 2-Hydroxyglutarate <=> Acetate + 2-Hydroxyglutaryl-CoA (R04000, EC 2.8.3.12). Catalysed by glutaconate CoA-transferase, subunit A: J162_00482; glutaconate CoA-transferase, subunit B: J162_00483.

Compounds on the reference map, across all species
Pyruvate; Acetyl-CoA; L-Glutamate; 2-Oxoglutarate; Succinate; Succinyl-CoA; Fumarate; Methanol; Butanoyl-CoA; Acetoacetate; Acetone; Succinate semialdehyde; Butanoic acid; Acetoacetyl-CoA; 4-Aminobutanoate; (S)-3-Hydroxy-3-methylglutaryl-CoA; (R)-Malate; Diacetyl; (R)-Acetoin; Crotonoyl-CoA; 4-Hydroxybutanoic acid; (R)-3-Hydroxybutanoate; (S)-3-Hydroxybutanoyl-CoA; Maleic acid; Butanal; (S)-Acetoin; Propan-2-ol; Vinylacetyl-CoA; Glutaconyl-1-CoA; Butanoylphosphate; 2-Hydroxyglutarate; (R,R)-Butane-2,3-diol; (S,S)-Butane-2,3-diol; 2-Hydroxyglutaryl-CoA; (R)-3-Hydroxybutanoyl-CoA; (R)-3-((R)-3-Hydroxybutanoyloxy)butanoate; (S)-2-Acetolactate; 1-Butanol; Poly-beta-hydroxybutyrate; 3-Butynoate; 3-Butyn-1-al; 3-Butyn-1-ol; 4-Hydroxybutyryl-CoA; Methyl acetate; meso-2,3-Butanediol; Propane; Butane

The pathway described above: Butanoate metabolism - Xanthomonas citri pv. citri MN10
KEGG pathway xcw00650
Class: Metabolism > Carbohydrate metabolism

Related pathways
  Glycolysis / Gluconeogenesis; Citrate cycle (TCA cycle); Alanine, aspartate and glutamate metabolism; Arginine and proline metabolism; Pyruvate metabolism; Vitamin B6 metabolism
